Biotin metabolism in Enterococcus faecalis UAA907
Subsystem of AGORA2 Enterococcus faecalis UAA907, a genome-scale metabolic model of Enterococcus faecalis UAA907, version 2.01. It holds 3 reactions and 4 genes.

reaction | equation | compartment | EC | gene rule | PMID
AOXSr: 8-amino-7-oxononanoate synthase | L-alanine + H+ + Pimeloyl-CoA <=> 8-Amino-7-oxononanoate + CO2 + CoA | cytosol | 2.3.1.47 | - | -
AMAOTr: adenosylmethionine-8-amino-7-oxononanoate transaminase | 8-Amino-7-oxononanoate + S-Adenosyl-L-methionine <=> S-Adenosyl-4-methylthio-2-oxobutanoate + 7,8-Diaminononanoate | cytosol | 2.6.1.62 | 1157376.3.2602.peg | -
BTNCLi: biotin-carboxyl-carrier-protein:carbon-dioxide ligase (ADP-forming) | Holocarboxylase (biotin covalent bound to Lys residue of apoC) + ATP + Bicarbonate => ADP + Carboxybiotin-carboxyl-carrier protein + H+ + phosphate | cytosol | - | SCS_RS15585 and unknown gene and SCS_RS17125 and SCS_RS15575 | -

Genes: 1157376.3.2602.peg, SCS_RS15585, SCS_RS17125, SCS_RS15575